One subsystem of 1496.5997.PATRIC.KEGGprot.bhi (csbl/cdifficile_diet_interactions), a genome-scale metabolic model of an organism or community that the file does not name: 9 reactions and 19 genes.
The model file names no subsystems; reactions are grouped by the subsystem or pathway that their identifiers have in BiGG, VMH, KEGG or MetaCyc, so a group may be only a fragment of its pathway.
Gene identifiers with a prefix, such as cdf:CD630_07230, appear to be sequence matches in KEGG and can belong to other species.

- NAD + Glycine + Tetrahydrofolate <=> NADH + CO2 + NH3 + 5-10-Methylenetetrahydrofolate in the cytosol. Aminomethyltransferase (EC 1.4.4.2, 1.8.1.4, 2.1.2.10), encoded by cdf:CD630_07230 or cdf:CD630_00390 or cdf:CD630_07290 or cdc:CD196_1580 or dsl:Dacsa_3563 or cdc:CD196_1581.
- 2-Phosphoglycolate + H2O => Glycolate + Phosphate in the cytosol. Phosphoglycolate Phosphatase, Glyoxysomal (EC 3.1.3.18), encoded by cdc:CD196_3397 or cdf:CD630_25730.
- O2 + Glycolate => H2O2 + Glyoxalate in the cytosol. (S)-2-Hydroxy-Acid Oxidase (EC 1.1.3.15), encoded by cdf:CD630_11730 or bts:Btus_1991.
- 4-Hydroxy-2-oxoglutarate <=> Glyoxalate + Pyruvate in the cytosol. 2-Keto-4-Hydroxyglutaric Aldolase (EC 4.1.3.16, 4.1.3.42), encoded by cdf:CD630_36260.
- 2 H2O2 => 2 H2O + O2 in the cytosol. CAT (EC 1.11.1.21, 1.11.1.6), encoded by rsa:RSal33209_0845.
- Oxalate + H+ => CO2 + Formate in the cytosol. Oxalate Decarboxylase (EC 4.1.1.2), encoded by bbar:RHAL1_03023.
- NAD + Formate => NADH + CO2 in the cytosol. Nad+ Oxidoreductase (EC 1.17.1.9, 1.2.1.2), encoded by colw:A3Q33_18170 or laqu:R2C4_16760 or soh:D1869_01445 or tos:Theos_1375 or pab:PAB2442.
- NADP + Glycerate <=> NADPH + H+ + Tartronate semialdehyde in the cytosol. (R)-Glycerate:NADP+ oxidoreductase (EC 1.1.1.60), encoded by cdc:CD196_2655.
- NAD + Glycerate <=> NADH + H+ + Tartronate semialdehyde in the cytosol. 2-Hydroxy-3-Oxopropionate Reductase (EC 1.1.1.60), encoded by cdc:CD196_2655.

Genes: cdf:CD630_07230, cdf:CD630_00390, cdf:CD630_07290, cdc:CD196_1580, dsl:Dacsa_3563, cdc:CD196_1581, colw:A3Q33_18170, laqu:R2C4_16760, soh:D1869_01445, tos:Theos_1375, pab:PAB2442, cdc:CD196_3397, cdf:CD630_25730, cdf:CD630_36260, rsa:RSal33209_0845, bbar:RHAL1_03023, cdc:CD196_2655, cdf:CD630_11730, bts:Btus_1991

Subsystem: Glyoxylate and dicarboxylate metabolism